Fatty acid synthesis in Staphylococcus epidermidis NIHLM070 (part 1 of 2)
Subsystem of AGORA2 Staphylococcus epidermidis NIHLM070, a genome-scale metabolic model of Staphylococcus epidermidis NIHLM070, version 2.01. It holds 120 reactions and 11 genes.

- 10-methyl-trans-undec-2-enoyl-ACP + proton + Nicotinamide adenine dinucleotide - reduced -> 10-methyl-undecanoyl-ACP + Nicotinamide adenine dinucleotide in the cytosol. 10-methyl-trans-undec-2-enoyl-ACPNAD+ oxidoreductase (A-specific) (EC 1.3.1.9), encoded by Staphylococcus_epidermidis_NIHLM070__.RAST.CDS.581.
- 10-methyl-undecanoyl-ACP + proton + Malonyl-[acyl-carrier protein] -> 12-methyl-3-oxo-tridecanoyl-ACP + acyl carrier protein + Carbon dioxide in the cytosol. 10-methyl-undecanoyl-ACPmalonyl-[acyl-carrier-protein] C-acyltransferase (decarboxylating) (EC 2.3.1.41), encoded by Staphylococcus_epidermidis_NIHLM070__.RAST.CDS.1963 and Staphylococcus_epidermidis_NIHLM070__.RAST.CDS.1964.
- 12-methyl-3-oxo-tridecanoyl-ACP + proton + Nicotinamide adenine dinucleotide phosphate - reduced <-> 12-methyl-3-hydroxy-tridecanoyl-ACP + Nicotinamide adenine dinucleotide phosphate in the cytosol. 12-methyl-3-oxo-tridecanoyl-ACPNADP+ oxidoreductase (EC 1.1.1.100), encoded by Staphylococcus_epidermidis_NIHLM070__.RAST.CDS.333 or Staphylococcus_epidermidis_NIHLM070__.RAST.CDS.2316.
- acyl carrier protein + Carbon dioxide + Water + Myristoyl-ACP (n-C14:0ACP) + 2 Nicotinamide adenine dinucleotide phosphate -> Dodecanoyl-ACP (n-C12:0ACP) + 3 proton + Malonyl-[acyl-carrier protein] + 2 Nicotinamide adenine dinucleotide phosphate - reduced in the cytosol. Fatty-acyl-ACP synthase (n-C14:0ACP), reversed, no gene assigned.
- Dodecanoyl-ACP (n-C12:0ACP) + proton + Malonyl-[acyl-carrier protein] -> 3-Oxotetradecanoyl-[acyl-carrier protein] + acyl carrier protein + Carbon dioxide in the cytosol. 3-oxoacyl-[acyl-carrier-protein] synthase (n-C14:0) (EC 2.3.1.41), encoded by Staphylococcus_epidermidis_NIHLM070__.RAST.CDS.1964 and Staphylococcus_epidermidis_NIHLM070__.RAST.CDS.1963.
- 3-Oxotetradecanoyl-[acyl-carrier protein] + proton + Nicotinamide adenine dinucleotide phosphate - reduced <-> (R)-3-Hydroxytetradecanoyl-[acyl-carrier protein] + Nicotinamide adenine dinucleotide phosphate in the cytosol. 3-oxoacyl-[acyl-carrier-protein] reductase (n-C14:0) (EC 1.1.1.100), encoded by Staphylococcus_epidermidis_NIHLM070__.RAST.CDS.2316 or Staphylococcus_epidermidis_NIHLM070__.RAST.CDS.333.
- (R)-3-Hydroxytetradecanoyl-[acyl-carrier protein] -> Water + trans-Tetradec-2-enoyl-[acyl-carrier protein] in the cytosol. 3-hydroxyacyl-[acyl-carrier-protein] dehydratase (n-C14:0) (EC 4.2.1.59), no gene assigned.
- proton + Nicotinamide adenine dinucleotide - reduced + trans-Tetradec-2-enoyl-[acyl-carrier protein] -> Myristoyl-ACP (n-C14:0ACP) + Nicotinamide adenine dinucleotide in the cytosol. enoyl-[acyl-carrier-protein] reductase (NADH) (n-C14:0) (EC 1.3.1.9), encoded by Staphylococcus_epidermidis_NIHLM070__.RAST.CDS.581.
- proton + Malonyl-[acyl-carrier protein] + Myristoyl-ACP (n-C14:0ACP) -> 3-Oxohexadecanoyl-[acyl-carrier protein] + acyl carrier protein + Carbon dioxide in the cytosol. 3-oxoacyl-[acyl-carrier-protein] synthase (n-C16:0) (EC 2.3.1.41), encoded by Staphylococcus_epidermidis_NIHLM070__.RAST.CDS.1963 and Staphylococcus_epidermidis_NIHLM070__.RAST.CDS.1964.
- 3-Oxohexadecanoyl-[acyl-carrier protein] + proton + Nicotinamide adenine dinucleotide phosphate - reduced <-> R-3-hydroxypalmitoyl-[acyl-carrier protein] + Nicotinamide adenine dinucleotide phosphate in the cytosol. 3-oxoacyl-[acyl-carrier-protein] reductase (n-C16:0) (EC 1.1.1.100), encoded by Staphylococcus_epidermidis_NIHLM070__.RAST.CDS.2316 or Staphylococcus_epidermidis_NIHLM070__.RAST.CDS.333.
- R-3-hydroxypalmitoyl-[acyl-carrier protein] -> Water + trans-Hexadec-2-enoyl-[acyl-carrier protein] in the cytosol. 3-hydroxyacyl-[acyl-carrier-protein] dehydratase (n-C16:0) (EC 4.2.1.59), no gene assigned.
- proton + Nicotinamide adenine dinucleotide - reduced + trans-Hexadec-2-enoyl-[acyl-carrier protein] -> Nicotinamide adenine dinucleotide + Palmitoyl-ACP (n-C16:0ACP) in the cytosol. enoyl-[acyl-carrier-protein] reductase (NADH) (n-C16:0) (EC 1.3.1.9), encoded by Staphylococcus_epidermidis_NIHLM070__.RAST.CDS.581.
- proton + Malonyl-[acyl-carrier protein] + Palmitoyl-ACP (n-C16:0ACP) -> 3-Oxooctadecanoyl-[acyl-carrier protein] + acyl carrier protein + Carbon dioxide in the cytosol. 3-oxoacyl-[acyl-carrier-protein] synthase (n-C18:0) (EC 2.3.1.41), encoded by Staphylococcus_epidermidis_NIHLM070__.RAST.CDS.1964 and Staphylococcus_epidermidis_NIHLM070__.RAST.CDS.1963.
- 3-Oxooctadecanoyl-[acyl-carrier protein] + proton + Nicotinamide adenine dinucleotide phosphate - reduced <-> (R)-3-Hydroxyoctadecanoyl-[acyl-carrier protein] + Nicotinamide adenine dinucleotide phosphate in the cytosol. 3-oxoacyl-[acyl-carrier-protein] reductase (n-C18:0) (EC 1.1.1.100), encoded by Staphylococcus_epidermidis_NIHLM070__.RAST.CDS.2316 or Staphylococcus_epidermidis_NIHLM070__.RAST.CDS.333.
- (R)-3-Hydroxyoctadecanoyl-[acyl-carrier protein] -> Water + trans-octadec-2-enoyl-[acyl-carrier protein] in the cytosol. 3-hydroxyacyl-[acyl-carrier-protein] dehydratase (n-C18:0) (EC 4.2.1.59), no gene assigned.
- proton + Nicotinamide adenine dinucleotide - reduced + trans-octadec-2-enoyl-[acyl-carrier protein] -> Nicotinamide adenine dinucleotide + Octadecanoyl-ACP (n-C18:0ACP) in the cytosol. enoyl-[acyl-carrier-protein] reductase (NADH) (n-C18:0) (EC 1.3.1.9), encoded by Staphylococcus_epidermidis_NIHLM070__.RAST.CDS.581.
- proton + Malonyl-[acyl-carrier protein] + Octanoyl-ACP (n-C8:0ACP) -> 3-Oxodecanoyl-[acyl-carrier protein] + acyl carrier protein + Carbon dioxide in the cytosol. 3-oxoacyl-[acyl-carrier-protein] synthase (n-C10:0) (EC 2.3.1.41), encoded by Staphylococcus_epidermidis_NIHLM070__.RAST.CDS.1963 and Staphylococcus_epidermidis_NIHLM070__.RAST.CDS.1964.
- 3-Oxodecanoyl-[acyl-carrier protein] + proton + Nicotinamide adenine dinucleotide phosphate - reduced <-> (R)-3-Hydroxydecanoyl-[acyl-carrier protein] + Nicotinamide adenine dinucleotide phosphate in the cytosol. 3-oxoacyl-[acyl-carrier-protein] reductase (n-C10:0) (EC 1.1.1.100), encoded by Staphylococcus_epidermidis_NIHLM070__.RAST.CDS.2316 or Staphylococcus_epidermidis_NIHLM070__.RAST.CDS.333.
- (R)-3-Hydroxydecanoyl-[acyl-carrier protein] -> Water + trans-Dec-2-enoyl-[acyl-carrier protein] in the cytosol. 3-hydroxyacyl-[acyl-carrier-protein] dehydratase (n-C10:0) (EC 4.2.1.59), no gene assigned.
- proton + Nicotinamide adenine dinucleotide - reduced + trans-Dec-2-enoyl-[acyl-carrier protein] -> Decanoyl-ACP (n-C10:0ACP) + Nicotinamide adenine dinucleotide in the cytosol. enoyl-[acyl-carrier-protein] reductase (NADH) (n-C10:0) (EC 1.3.1.9), encoded by Staphylococcus_epidermidis_NIHLM070__.RAST.CDS.581.
- Decanoyl-ACP (n-C10:0ACP) + proton + Malonyl-[acyl-carrier protein] -> 3-Oxododecanoyl-[acyl-carrier protein] + acyl carrier protein + Carbon dioxide in the cytosol. 3-oxoacyl-[acyl-carrier-protein] synthase (n-C12:0) (EC 2.3.1.41), encoded by Staphylococcus_epidermidis_NIHLM070__.RAST.CDS.1963 and Staphylococcus_epidermidis_NIHLM070__.RAST.CDS.1964.
- 3-Oxododecanoyl-[acyl-carrier protein] + proton + Nicotinamide adenine dinucleotide phosphate - reduced <-> (R)-3-Hydroxydodecanoyl-[acyl-carrier protein] + Nicotinamide adenine dinucleotide phosphate in the cytosol. 3-oxoacyl-[acyl-carrier-protein] reductase (n-C12:0) (EC 1.1.1.100), encoded by Staphylococcus_epidermidis_NIHLM070__.RAST.CDS.333 or Staphylococcus_epidermidis_NIHLM070__.RAST.CDS.2316.
- (R)-3-Hydroxydodecanoyl-[acyl-carrier protein] -> Water + trans-Dodec-2-enoyl-[acyl-carrier protein] in the cytosol. 3-hydroxyacyl-[acyl-carrier-protein] dehydratase (n-C12:0) (EC 4.2.1.59), no gene assigned.
- proton + Nicotinamide adenine dinucleotide - reduced + trans-Dodec-2-enoyl-[acyl-carrier protein] -> Dodecanoyl-ACP (n-C12:0ACP) + Nicotinamide adenine dinucleotide in the cytosol. enoyl-[acyl-carrier-protein] reductase (NADH) (n-C12:0) (EC 1.3.1.9), encoded by Staphylococcus_epidermidis_NIHLM070__.RAST.CDS.581.
- 10-methyl-dodecanoyl-ACP + proton + Malonyl-[acyl-carrier protein] -> 12-methyl-3-oxo-tetra-decanoyl-ACP + acyl carrier protein + Carbon dioxide in the cytosol. 10-methyl-dodecanoyl-ACPmalonyl-[acyl-carrier-protein] C-acyltransferase (decarboxylating) (EC 2.3.1.41), encoded by Staphylococcus_epidermidis_NIHLM070__.RAST.CDS.1964 and Staphylococcus_epidermidis_NIHLM070__.RAST.CDS.1963.
- 12-methyl-3-oxo-tetra-decanoyl-ACP + proton + Nicotinamide adenine dinucleotide phosphate - reduced <-> 12-methyl-3-hydroxy-tetra-decanoyl-ACP + Nicotinamide adenine dinucleotide phosphate in the cytosol. 12-methyl-3-oxo-tetra-decanoyl-ACPNADP+ oxidoreductase (EC 1.1.1.100), encoded by Staphylococcus_epidermidis_NIHLM070__.RAST.CDS.2316 or Staphylococcus_epidermidis_NIHLM070__.RAST.CDS.333.
- 12-methyl-3-hydroxy-tetra-decanoyl-ACP -> 12-methyl-trans-tetra-dec-2-enoyl-ACP + Water in the cytosol. 12-methyl-3-hydroxy-tetra-decanoyl-ACP hydro-lyase (EC 4.2.1.59), no gene assigned.
- 12-methyl-trans-tetra-dec-2-enoyl-ACP + proton + Nicotinamide adenine dinucleotide - reduced -> 12-methyl-tetra-decanoyl-ACP + Nicotinamide adenine dinucleotide in the cytosol. 12-methyl-trans-tetra-dec-2-enoyl-ACPNAD+ oxidoreductase (A-specific) (EC 1.3.1.9), encoded by Staphylococcus_epidermidis_NIHLM070__.RAST.CDS.581.
- 12-methyl-tetra-decanoyl-ACP + proton + Malonyl-[acyl-carrier protein] -> 14-methyl-3-oxo-hexa-decanoyl-ACP + acyl carrier protein + Carbon dioxide in the cytosol. 12-methyl-tetra-decanoyl-ACPmalonyl-[acyl-carrier-protein] C-acyltransferase (decarboxylating) (EC 2.3.1.41), encoded by Staphylococcus_epidermidis_NIHLM070__.RAST.CDS.1964 and Staphylococcus_epidermidis_NIHLM070__.RAST.CDS.1963.
- 14-methyl-3-oxo-hexa-decanoyl-ACP + proton + Nicotinamide adenine dinucleotide phosphate - reduced <-> 14-methyl-3-hydroxy-hexa-decanoyl-ACP + Nicotinamide adenine dinucleotide phosphate in the cytosol. 14-methyl-3-oxo-hexa-decanoyl-ACPNADP+ oxidoreductase (EC 1.1.1.100), encoded by Staphylococcus_epidermidis_NIHLM070__.RAST.CDS.333 or Staphylococcus_epidermidis_NIHLM070__.RAST.CDS.2316.
- 14-methyl-3-hydroxy-hexa-decanoyl-ACP -> 14-methyl-trans-hexa-dec-2-enoyl-ACP + Water in the cytosol. 14-methyl-3-hydroxy-hexa-decanoyl-ACP hydro-lyase (EC 4.2.1.59), no gene assigned.
- 14-methyl-trans-hexa-dec-2-enoyl-ACP + proton + Nicotinamide adenine dinucleotide - reduced -> 14-methyl-hexa-decanoyl-ACP + Nicotinamide adenine dinucleotide in the cytosol. 14-methyl-trans-hexa-dec-2-enoyl-ACPNAD+ oxidoreductase (A-specific) (EC 1.3.1.9), encoded by Staphylococcus_epidermidis_NIHLM070__.RAST.CDS.581.
- 11-methyl-dodecanoyl-ACP + proton + Malonyl-[acyl-carrier protein] -> 13-methyl-3-oxo-tetra-decanoyl-ACP + acyl carrier protein + Carbon dioxide in the cytosol. 11-methyl-dodecanoyl-ACPmalonyl-[acyl-carrier-protein] C-acyltransferase (decarboxylating) (EC 2.3.1.41), encoded by Staphylococcus_epidermidis_NIHLM070__.RAST.CDS.1964 and Staphylococcus_epidermidis_NIHLM070__.RAST.CDS.1963.
- 13-methyl-3-oxo-tetra-decanoyl-ACP + proton + Nicotinamide adenine dinucleotide phosphate - reduced <-> 13-methyl-3-hydroxy-tetra-decanoyl-ACP + Nicotinamide adenine dinucleotide phosphate in the cytosol. 13-methyl-3-oxo-tetra-decanoyl-ACPNADP+ oxidoreductase (EC 1.1.1.100), encoded by Staphylococcus_epidermidis_NIHLM070__.RAST.CDS.2316 or Staphylococcus_epidermidis_NIHLM070__.RAST.CDS.333.
- 13-methyl-3-hydroxy-tetra-decanoyl-ACP -> 13-methyl-trans-tetra-dec-2-enoyl-ACP + Water in the cytosol. 13-methyl-3-hydroxy-tetra-decanoyl-ACP hydro-lyase (EC 4.2.1.59), no gene assigned.
- 13-methyl-trans-tetra-dec-2-enoyl-ACP + proton + Nicotinamide adenine dinucleotide - reduced -> 13-methyl-tetra-decanoyl-ACP + Nicotinamide adenine dinucleotide in the cytosol. 13-methyl-trans-tetra-dec-2-enoyl-ACPNAD+ oxidoreductase (A-specific) (EC 1.3.1.9), encoded by Staphylococcus_epidermidis_NIHLM070__.RAST.CDS.581.
- 13-methyl-tetra-decanoyl-ACP + proton + Malonyl-[acyl-carrier protein] -> 15-methyl-3-oxo-hexa-decanoyl-ACP + acyl carrier protein + Carbon dioxide in the cytosol. 13-methyl-tetra-decanoyl-ACPmalonyl-[acyl-carrier-protein] C-acyltransferase (decarboxylating) (EC 2.3.1.41), encoded by Staphylococcus_epidermidis_NIHLM070__.RAST.CDS.1963 and Staphylococcus_epidermidis_NIHLM070__.RAST.CDS.1964.
- 15-methyl-3-oxo-hexa-decanoyl-ACP + proton + Nicotinamide adenine dinucleotide phosphate - reduced <-> 15-methyl-3-hydroxy-hexa-decanoyl-ACP + Nicotinamide adenine dinucleotide phosphate in the cytosol. 15-methyl-3-oxo-hexa-decanoyl-ACPNADP+ oxidoreductase (EC 1.1.1.100), encoded by Staphylococcus_epidermidis_NIHLM070__.RAST.CDS.333 or Staphylococcus_epidermidis_NIHLM070__.RAST.CDS.2316.
- 15-methyl-3-hydroxy-hexa-decanoyl-ACP -> 15-methyl-trans-hexa-dec-2-enoyl-ACP + Water in the cytosol. 15-methyl-3-hydroxy-hexa-decanoyl-ACP hydro-lyase (EC 4.2.1.59), no gene assigned.
- 15-methyl-trans-hexa-dec-2-enoyl-ACP + proton + Nicotinamide adenine dinucleotide - reduced -> 15-methyl-hexa-decanoyl-ACP + Nicotinamide adenine dinucleotide in the cytosol. 15-methyl-trans-hexa-dec-2-enoyl-ACPNAD+ oxidoreductase (A-specific) (EC 1.3.1.9), encoded by Staphylococcus_epidermidis_NIHLM070__.RAST.CDS.581.
- 12-methyl-tridecanoyl-ACP + proton + Malonyl-[acyl-carrier protein] -> 14-methyl-3-oxo-pentadecanoyl-ACP + acyl carrier protein + Carbon dioxide in the cytosol. 12-methyl-tridecanoyl-ACPmalonyl-[acyl-carrier-protein] C-acyltransferase (decarboxylating) (EC 2.3.1.41), encoded by Staphylococcus_epidermidis_NIHLM070__.RAST.CDS.1963 and Staphylococcus_epidermidis_NIHLM070__.RAST.CDS.1964.
- 14-methyl-3-oxo-pentadecanoyl-ACP + proton + Nicotinamide adenine dinucleotide phosphate - reduced <-> 14-methyl-3-hydroxy-pentadecanoyl-ACP + Nicotinamide adenine dinucleotide phosphate in the cytosol. 14-methyl-3-oxo-pentadecanoyl-ACPNADP+ oxidoreductase (EC 1.1.1.100), encoded by Staphylococcus_epidermidis_NIHLM070__.RAST.CDS.2316 or Staphylococcus_epidermidis_NIHLM070__.RAST.CDS.333.
- 2-methylpropionyl-ACP,isobutyryl-ACP + proton + Malonyl-[acyl-carrier protein] -> 4-methyl-3-oxo-pentanoyl-ACP + acyl carrier protein + Carbon dioxide in the cytosol. 2-methylpropionyl-ACPmalonyl-[acyl-carrier-protein] C-acyltransferase (decarboxylating) (EC 2.3.1.41), encoded by Staphylococcus_epidermidis_NIHLM070__.RAST.CDS.1964 and Staphylococcus_epidermidis_NIHLM070__.RAST.CDS.1963.
- 4-methyl-3-oxo-pentanoyl-ACP + proton + Nicotinamide adenine dinucleotide phosphate - reduced <-> 4-methyl-3-hydroxy-pentanoyl-ACP + Nicotinamide adenine dinucleotide phosphate in the cytosol. 4-methyl-3-oxo-pentanoyl-ACPNADP+ oxidoreductase (EC 1.1.1.100), encoded by Staphylococcus_epidermidis_NIHLM070__.RAST.CDS.2316 or Staphylococcus_epidermidis_NIHLM070__.RAST.CDS.333.
- 3-methylbutanoyl-ACP,isovaleryl-ACP + proton + Malonyl-[acyl-carrier protein] -> 5-methyl-3-oxo-hexanoyl-ACP + acyl carrier protein + Carbon dioxide in the cytosol. 3-methylbutanoyl-ACPmalonyl-[acyl-carrier-protein] C-acyltransferase (decarboxylating) (EC 2.3.1.41), encoded by Staphylococcus_epidermidis_NIHLM070__.RAST.CDS.1964 and Staphylococcus_epidermidis_NIHLM070__.RAST.CDS.1963.
- 5-methyl-3-oxo-hexanoyl-ACP + proton + Nicotinamide adenine dinucleotide phosphate - reduced <-> 5-methyl-3-hydroxy-hexanoyl-ACP + Nicotinamide adenine dinucleotide phosphate in the cytosol. 5-methyl-3-oxo-hexanoyl-ACPNADP+ oxidoreductase (EC 1.1.1.100), encoded by Staphylococcus_epidermidis_NIHLM070__.RAST.CDS.2316 or Staphylococcus_epidermidis_NIHLM070__.RAST.CDS.333.
- 5-methyl-3-hydroxy-hexanoyl-ACP -> 5-methyl-trans-hex-2-enoyl-ACP + Water in the cytosol. 5-methyl-3-hydroxy-hexanoyl-ACP hydro-lyase (EC 4.2.1.59), no gene assigned.
- 5-methyl-trans-hex-2-enoyl-ACP + proton + Nicotinamide adenine dinucleotide - reduced -> 5-methyl-hexanoyl-ACP + Nicotinamide adenine dinucleotide in the cytosol. 5-methyl-trans-hex-2-enoyl-ACPNAD+ oxidoreductase (A-specific) (EC 1.3.1.9), encoded by Staphylococcus_epidermidis_NIHLM070__.RAST.CDS.581.
- 5-methyl-hexanoyl-ACP + proton + Malonyl-[acyl-carrier protein] -> 7-methyl-3-oxo-octanoyl-ACP + acyl carrier protein + Carbon dioxide in the cytosol. 5-methyl-hexanoyl-ACPmalonyl-[acyl-carrier-protein] C-acyltransferase (decarboxylating) (EC 2.3.1.41), encoded by Staphylococcus_epidermidis_NIHLM070__.RAST.CDS.1963 and Staphylococcus_epidermidis_NIHLM070__.RAST.CDS.1964.
- 7-methyl-3-oxo-octanoyl-ACP + proton + Nicotinamide adenine dinucleotide phosphate - reduced <-> 7-methyl-3-hydroxy-octanoyl-ACP + Nicotinamide adenine dinucleotide phosphate in the cytosol. 7-methyl-3-oxo-octanoyl-ACPNADP+ oxidoreductase (EC 1.1.1.100), encoded by Staphylococcus_epidermidis_NIHLM070__.RAST.CDS.2316 or Staphylococcus_epidermidis_NIHLM070__.RAST.CDS.333.
- 7-methyl-3-hydroxy-octanoyl-ACP -> 7-methyl-trans-oct-2-enoyl-ACP + Water in the cytosol. 7-methyl-3-hydroxy-octanoyl-ACP hydro-lyase (EC 4.2.1.59), no gene assigned.
- 7-methyl-trans-oct-2-enoyl-ACP + proton + Nicotinamide adenine dinucleotide - reduced -> 7-methyl-octanoyl-ACP + Nicotinamide adenine dinucleotide in the cytosol. 7-methyl-trans-oct-2-enoyl-ACPNAD+ oxidoreductase (A-specific) (EC 1.3.1.9), encoded by Staphylococcus_epidermidis_NIHLM070__.RAST.CDS.581.
- 7-methyl-octanoyl-ACP + proton + Malonyl-[acyl-carrier protein] -> 9-methyl-3-oxo-decanoyl-ACP + acyl carrier protein + Carbon dioxide in the cytosol. 7-methyl-octanoyl-ACPmalonyl-[acyl-carrier-protein] C-acyltransferase (decarboxylating) (EC 2.3.1.41), encoded by Staphylococcus_epidermidis_NIHLM070__.RAST.CDS.1963 and Staphylococcus_epidermidis_NIHLM070__.RAST.CDS.1964.
- 9-methyl-3-oxo-decanoyl-ACP + proton + Nicotinamide adenine dinucleotide phosphate - reduced <-> 9-methyl-3-hydroxy-decanoyl-ACP + Nicotinamide adenine dinucleotide phosphate in the cytosol. 9-methyl-3-oxo-decanoyl-ACPNADP+ oxidoreductase (EC 1.1.1.100), encoded by Staphylococcus_epidermidis_NIHLM070__.RAST.CDS.2316 or Staphylococcus_epidermidis_NIHLM070__.RAST.CDS.333.
- 9-methyl-3-hydroxy-decanoyl-ACP -> 9-methyl-trans-dec-2-enoyl-ACP + Water in the cytosol. 9-methyl-3-hydroxy-decanoyl-ACP hydro-lyase (EC 4.2.1.59), no gene assigned.
- 9-methyl-trans-dec-2-enoyl-ACP + proton + Nicotinamide adenine dinucleotide - reduced -> 9-methyl-decanoyl-ACP + Nicotinamide adenine dinucleotide in the cytosol. 9-methyl-trans-dec-2-enoyl-ACPNAD+ oxidoreductase (A-specific) (EC 1.3.1.9), encoded by Staphylococcus_epidermidis_NIHLM070__.RAST.CDS.581.
- 9-methyl-decanoyl-ACP + proton + Malonyl-[acyl-carrier protein] -> 11-methyl-3-oxo-dodecanoyl-ACP + acyl carrier protein + Carbon dioxide in the cytosol. 9-methyl-decanoyl-ACPmalonyl-[acyl-carrier-protein] C-acyltransferase (decarboxylating) (EC 2.3.1.41), encoded by Staphylococcus_epidermidis_NIHLM070__.RAST.CDS.1963 and Staphylococcus_epidermidis_NIHLM070__.RAST.CDS.1964.
- 11-methyl-3-oxo-dodecanoyl-ACP + proton + Nicotinamide adenine dinucleotide phosphate - reduced <-> 11-methyl-3-hydroxy-dodecanoyl-ACP + Nicotinamide adenine dinucleotide phosphate in the cytosol. 11-methyl-3-oxo-dodecanoyl-ACPNADP+ oxidoreductase (EC 1.1.1.100), encoded by Staphylococcus_epidermidis_NIHLM070__.RAST.CDS.333 or Staphylococcus_epidermidis_NIHLM070__.RAST.CDS.2316.
- 11-methyl-3-hydroxy-dodecanoyl-ACP -> 11-methyl-trans-dodec-2-enoyl-ACP + Water in the cytosol. 11-methyl-3-hydroxy-dodecanoyl-ACP hydro-lyase (EC 4.2.1.59), no gene assigned.
- 11-methyl-trans-dodec-2-enoyl-ACP + proton + Nicotinamide adenine dinucleotide - reduced -> 11-methyl-dodecanoyl-ACP + Nicotinamide adenine dinucleotide in the cytosol. 11-methyl-trans-dodec-2-enoyl-ACPNAD+ oxidoreductase (A-specific) (EC 1.3.1.9), encoded by Staphylococcus_epidermidis_NIHLM070__.RAST.CDS.581.
- 2-methylbutanoyl-ACP,2-methylbutyryl-ACP + proton + Malonyl-[acyl-carrier protein] -> 4-methyl-3-oxo-hexanoyl-ACP + acyl carrier protein + Carbon dioxide in the cytosol. 4-methyl-3-oxo-hexanoyl-ACPmalonyl-[acyl-carrier-protein] C-acyltransferase (decarboxylating) (EC 2.3.1.41), encoded by Staphylococcus_epidermidis_NIHLM070__.RAST.CDS.1963 and Staphylococcus_epidermidis_NIHLM070__.RAST.CDS.1964.